# Metabolic pathways - Methyloraptor flagellatus (part 2 of 5)
KEGG pathway mflg01100
Organism: Methyloraptor flagellatus (Prokaryotes > Bacteria > Alphaproteobacteria > Methyloraptor)
The steps and any description are KEGG's general ones. This genome's genes are matched to them by orthology.
Only part of this genome's gene assignments is listed here.

[C1-unit interconversion, prokaryotes (module M00140, complete in this genome)]
(4) 10-Formyltetrahydrofolate <=> Tetrahydrofolate. Tetrahydrofolate + Formate + ATP <=> ADP + Orthophosphate + 10-Formyltetrahydrofolate (R00943, EC 6.3.4.3). Catalysed by formate--tetrahydrofolate ligase: ABS361_00755.

[Leucine biosynthesis, 2-oxoisovalerate => 2-oxoisocaproate (module M00432, complete in this genome)]
(1) 3-Methyl-2-oxobutanoic acid + Acetyl-CoA <=> alpha-Isopropylmalate. alpha-Isopropylmalate + CoA <=> Acetyl-CoA + 3-Methyl-2-oxobutanoic acid + H2O (R01213, EC 2.3.3.13). Catalysed by 2-isopropylmalate synthase: ABS361_03125.
(2) alpha-Isopropylmalate => (2R,3S)-3-Isopropylmalate. alpha-Isopropylmalate <=> 2-Isopropylmaleate + H2O (R03968, EC 4.2.1.33). Catalysed by 3-isopropylmalate/(R)-2-methylmalate dehydratase large subunit: leuC (ABS361_18890); 3-isopropylmalate/(R)-2-methylmalate dehydratase small subunit: leuD (ABS361_19115). Then: (2R,3S)-3-Isopropylmalate <=> 2-Isopropylmaleate + H2O (R04001, EC 4.2.1.33). Catalysed by 3-isopropylmalate/(R)-2-methylmalate dehydratase large subunit: leuC; 3-isopropylmalate/(R)-2-methylmalate dehydratase small subunit: leuD.
(3) (2R,3S)-3-Isopropylmalate <=> 4-Methyl-2-oxopentanoate. (2R,3S)-3-Isopropylmalate + NAD+ <=> (2S)-2-Isopropyl-3-oxosuccinate + NADH + H+ (R04426, EC 1.1.1.85). Catalysed by 3-isopropylmalate dehydrogenase: leuB (ABS361_20200). Then: 4-Methyl-2-oxopentanoate + CO2 <=> (2S)-2-Isopropyl-3-oxosuccinate (R01652). Non-enzymatic.

[Glycogen biosynthesis, glucose-1P => glycogen/starch (module M00854, complete in this genome)]
(1) D-Glucose 1-phosphate <=> UDP-glucose. UTP + D-Glucose 1-phosphate <=> Diphosphate + UDP-glucose (R00289, EC 2.7.7.9). Catalysed by UTP--glucose-1-phosphate uridylyltransferase: galU (ABS361_21935).
(2) UDP-glucose <=> Amylose. Reaction R00292.
(3) From the substrate of step 1: D-Glucose 1-phosphate <=> ADP-glucose. ATP + D-Glucose 1-phosphate <=> Diphosphate + ADP-glucose (R00948, EC 2.7.7.27). Catalysed by glucose-1-phosphate adenylyltransferase: glgC (ABS361_18305).
(4) ADP-glucose <=> Amylose. ADP-glucose + Amylose <=> ADP + Amylose (R02421, EC 2.4.1.21). Catalysed by starch synthase: glgA (ABS361_18310).
(5) Amylose <=> Starch (R02110, EC 2.4.1.18). Catalysed by 1,4-alpha-glucan branching enzyme: glgB (ABS361_18300).

[Lipoic acid biosynthesis, plants and bacteria, octanoyl-ACP => dihydrolipoyl-E2/H (module M00881, complete in this genome)]
(1) Octanoyl-[acp] <=> [Lipoyl-carrier protein E2]-N6-octanoyl-L-lysine. Octanoyl-[acp] + Lipoyl-carrier protein E2 <=> [Lipoyl-carrier protein E2]-N6-octanoyl-L-lysine + Acyl-carrier protein (R12427, EC 2.3.1.181). Catalysed by lipoyl(octanoyl) transferase: lipB (ABS361_04760).
(2) [Lipoyl-carrier protein E2]-N6-octanoyl-L-lysine <=> Enzyme N6-(dihydrolipoyl)lysine. [Lipoyl-carrier protein E2]-N6-octanoyl-L-lysine + [Fe-S] cluster scaffold protein carrying a [4Fe-4S]2+ cluster + 2 S-Adenosyl-L-methionine + 2 Reduced [2Fe-2S] ferredoxin + 8 H+ <=> Enzyme N6-(dihydrolipoyl)lysine + [Fe-S] cluster scaffold protein + 2 Hydrogen sulfide + 4 Fe2+ + 2 L-Methionine + 2 5'-Deoxyadenosine + 2 Oxidized [2Fe-2S] ferredoxin (R12423, EC 2.8.1.8). Catalysed by lipoyl synthase: lipA (ABS361_07030).
(3) From the substrate of step 1: Octanoyl-[acp] <=> [Glycine cleavage system H]-N6-octanoyl-L-lysine. Octanoyl-[acp] + Glycine cleavage system H <=> [Glycine cleavage system H]-N6-octanoyl-L-lysine + Acyl-carrier protein (R12428, EC 2.3.1.181). Catalysed by lipoyl(octanoyl) transferase: lipB.
(4) [Glycine cleavage system H]-N6-octanoyl-L-lysine <=> Dihydrolipoylprotein. [Glycine cleavage system H]-N6-octanoyl-L-lysine + [Fe-S] cluster scaffold protein carrying a [4Fe-4S]2+ cluster + 2 S-Adenosyl-L-methionine + 2 Reduced [2Fe-2S] ferredoxin + 8 H+ <=> Dihydrolipoylprotein + [Fe-S] cluster scaffold protein + 2 Hydrogen sulfide + 4 Fe2+ + 2 L-Methionine + 2 5'-Deoxyadenosine + 2 Oxidized [2Fe-2S] ferredoxin (R12424, EC 2.8.1.8). Catalysed by lipoyl synthase: lipA.

[Betaine degradation, bacteria, betaine => pyruvate (module M00975, complete in this genome)]
(1) Betaine <=> N,N-Dimethylglycine. Reaction R13016.
(2) N,N-Dimethylglycine <=> Sarcosine. Reaction R01564 or R01565 or R13028.
(3) Sarcosine <=> Glycine. Sarcosine + H2O + Oxygen <=> Glycine + Formaldehyde + Hydrogen peroxide (R00610, EC 1.5.3.1). Catalysed by sarcosine oxidase, subunit gamma: ABS361_04355. Alternatively: Sarcosine + Tetrahydrofolate + Oxygen <=> Glycine + 5,10-Methylenetetrahydrofolate + Hydrogen peroxide (R12967, EC 1.5.3.24). Catalysed by sarcosine oxidase, subunit gamma: ABS361_04355.
(4) Glycine <=> L-Serine. Reaction R00945 (glyA), as in step 1 of module M00140.
(5) L-Serine <=> Pyruvate. L-Serine <=> Pyruvate + Ammonia (R00220, EC 4.3.1.19). Catalysed by threonine dehydratase: ABS361_00475.

[Ornithine biosynthesis, glutamate => ornithine (module M00028, complete in this genome)]
(1) L-Glutamate <=> N-Acetyl-L-glutamate. Reaction R00259.
(2) N-Acetyl-L-glutamate <=> N-Acetyl-L-glutamate 5-phosphate. ATP + N-Acetyl-L-glutamate <=> ADP + N-Acetyl-L-glutamate 5-phosphate (R02649, EC 2.7.2.8). Catalysed by acetylglutamate kinase: argB (ABS361_15250).
(3) N-Acetyl-L-glutamate 5-phosphate <=> N-Acetyl-L-glutamate 5-semialdehyde. N-Acetyl-L-glutamate 5-semialdehyde + Orthophosphate + NADP+ <=> N-Acetyl-L-glutamate 5-phosphate + NADPH + H+ (R03443, EC 1.2.1.38). Catalysed by N-acetyl-gamma-glutamyl-phosphate reductase: argC (ABS361_08965), argC (ABS361_19110).
(4) N-Acetyl-L-glutamate 5-semialdehyde <=> N-Acetylornithine. Reaction R02283.
(5) N-Acetylornithine <=> L-Ornithine. N-Acetylornithine + H2O <=> Acetate + L-Ornithine (R00669, EC 3.5.1.16). Catalysed by acetylornithine deacetylase: argE (ABS361_08870), argE (ABS361_09575).

[Histidine degradation, histidine => N-formiminoglutamate => glutamate (module M00045, complete in this genome)]
(1) L-Histidine <=> Urocanate. Reaction R01168.
(2) Urocanate <=> 4-Imidazolone-5-propanoate. 4-Imidazolone-5-propanoate <=> Urocanate + H2O (R02914, EC 4.2.1.49). Catalysed by urocanate hydratase: hutU (ABS361_11040).
(3) 4-Imidazolone-5-propanoate <=> N-Formimino-L-glutamate. 4-Imidazolone-5-propanoate + H2O <=> N-Formimino-L-glutamate (R02288, EC 3.5.2.7). Catalysed by imidazolonepropionase: hutI (ABS361_11025).
(4) N-Formimino-L-glutamate <=> N-Formyl-L-glutamate. Reaction R02286.
(5) N-Formyl-L-glutamate <=> L-Glutamate. N-Formyl-L-glutamate + H2O <=> Formate + L-Glutamate (R00525, EC 3.5.1.68). Catalysed by N-formylglutamate deformylase: hutG (ABS361_11035).

[Pentose phosphate pathway, non-oxidative phase, fructose-6P => ribose-5P (module M00007, complete in this genome)]
(1) D-Fructose 6-phosphate + D-Glyceraldehyde 3-phosphate <=> D-Erythrose 4-phosphate + D-Xylulose 5-phosphate. Reaction R01067.
(2) D-Erythrose 4-phosphate + D-Fructose 6-phosphate <=> Sedoheptulose 7-phosphate + D-Glyceraldehyde 3-phosphate. Sedoheptulose 7-phosphate + D-Glyceraldehyde 3-phosphate <=> D-Erythrose 4-phosphate + D-Fructose 6-phosphate (R08575, EC 2.2.1.2). Catalysed by transaldolase: tal (ABS361_11915).
(3) Sedoheptulose 7-phosphate + D-Glyceraldehyde 3-phosphate <=> D-Ribose 5-phosphate + D-Xylulose 5-phosphate. Reaction R01641.
(4) D-Xylulose 5-phosphate <=> D-Ribulose 5-phosphate. D-Ribulose 5-phosphate <=> D-Xylulose 5-phosphate (R01529, EC 5.1.3.1). Catalysed by ribulose-phosphate 3-epimerase: rpe (ABS361_11725).
(5) D-Ribulose 5-phosphate <=> D-Ribose 5-phosphate. D-Ribose 5-phosphate <=> D-Ribulose 5-phosphate (R01056, EC 5.3.1.6). Catalysed by ribose 5-phosphate isomerase A: rpiA (ABS361_11705).

[UDP-Glc biosynthesis, Glc => UDP-Glc (module M00549, complete in this genome)]
(1) alpha-D-Glucose <=> alpha-D-Glucose 6-phosphate. ATP + alpha-D-Glucose <=> ADP + alpha-D-Glucose 6-phosphate (R01786, EC 2.7.1.2). Catalysed by glucokinase: glk (ABS361_15490).
(2) alpha-D-Glucose 6-phosphate <=> D-Glucose 1-phosphate. D-Glucose 1-phosphate <=> alpha-D-Glucose 6-phosphate (R00959, EC 5.4.2.2). Catalysed by phosphomannomutase / phosphoglucomutase: ABS361_20530.
(3) D-Glucose 1-phosphate <=> UDP-glucose. Reaction R00289 (galU), as in step 1 of module M00854.

[Betaine biosynthesis, choline => betaine (module M00555, complete in this genome)]
(1) Choline <=> Betaine aldehyde. Choline + Acceptor <=> Betaine aldehyde + Reduced acceptor (R01025, EC 1.1.99.1). Catalysed by choline dehydrogenase: betA (ABS361_10295).
(2) Betaine aldehyde <=> Betaine. Betaine aldehyde + NAD+ + H2O <=> Betaine + NADH + 2 H+ (R02565, EC 1.2.1.8). Catalysed by betaine-aldehyde dehydrogenase: betB (ABS361_10300). Alternatively: Betaine aldehyde + NADP+ + H2O <=> Betaine + NADPH + 2 H+ (R02566, EC 1.2.1.8). Catalysed by betaine-aldehyde dehydrogenase: betB.

[Phosphatidylcholine (PC) biosynthesis, PE => PC (module M00091, complete in this genome)]
(1) Phosphatidylethanolamine <=> Phosphatidyl-N-methylethanolamine. S-Adenosyl-L-methionine + Phosphatidylethanolamine <=> S-Adenosyl-L-homocysteine + Phosphatidyl-N-methylethanolamine (R02056, EC 2.1.1.17). Catalysed by phosphatidylethanolamine/phosphatidyl-N-methylethanolamine N-methyltransferase: ABS361_17470.
(2) Phosphatidyl-N-methylethanolamine <=> Phosphatidyl-N-dimethylethanolamine. S-Adenosyl-L-methionine + Phosphatidyl-N-methylethanolamine <=> S-Adenosyl-L-homocysteine + Phosphatidyl-N-dimethylethanolamine (R03424, EC 2.1.1.71). Catalysed by phosphatidylethanolamine/phosphatidyl-N-methylethanolamine N-methyltransferase: ABS361_17470.
(3) Phosphatidyl-N-dimethylethanolamine <=> Phosphatidylcholine. S-Adenosyl-L-methionine + Phosphatidyl-N-dimethylethanolamine <=> S-Adenosyl-L-homocysteine + Phosphatidylcholine (R01320, EC 2.1.1.71). Catalysed by phosphatidylethanolamine/phosphatidyl-N-methylethanolamine N-methyltransferase: ABS361_17470.

[Thiamine salvage pathway, HMP/HET => TMP (module M00899, complete in this genome)]
(1) 5-(2-Hydroxyethyl)-4-methylthiazole <=> 4-Methyl-5-(2-phosphooxyethyl)thiazole. ATP + 5-(2-Hydroxyethyl)-4-methylthiazole <=> ADP + 4-Methyl-5-(2-phosphooxyethyl)thiazole (R04448, EC 2.7.1.50). Catalysed by hydroxyethylthiazole kinase: ABS361_03380.
(2) New starting compound: 4-Amino-5-hydroxymethyl-2-methylpyrimidine <=> 4-Amino-2-methyl-5-(phosphooxymethyl)pyrimidine. ATP + 4-Amino-5-hydroxymethyl-2-methylpyrimidine <=> ADP + 4-Amino-2-methyl-5-(phosphooxymethyl)pyrimidine (R03471, EC 2.7.1.49). Catalysed by hydroxymethylpyrimidine/phosphomethylpyrimidine kinase: thiD (ABS361_03385).
(3) 4-Amino-2-methyl-5-(phosphooxymethyl)pyrimidine <=> 4-Amino-5-hydroxymethyl-2-methylpyrimidine diphosphate. ATP + 4-Amino-2-methyl-5-(phosphooxymethyl)pyrimidine <=> ADP + 4-Amino-5-hydroxymethyl-2-methylpyrimidine diphosphate (R04509, EC 2.7.4.7). Catalysed by hydroxymethylpyrimidine/phosphomethylpyrimidine kinase: thiD.
(4) 4-Amino-5-hydroxymethyl-2-methylpyrimidine diphosphate + 4-Methyl-5-(2-phosphooxyethyl)thiazole <=> Thiamin monophosphate. Reaction R03223.

[Adenine ribonucleotide biosynthesis, IMP => ADP,ATP (module M00049, complete in this genome)]
(1) IMP <=> N6-(1,2-Dicarboxyethyl)-AMP. Reaction R01135.
(2) N6-(1,2-Dicarboxyethyl)-AMP <=> AMP. N6-(1,2-Dicarboxyethyl)-AMP <=> Fumarate + AMP (R01083, EC 4.3.2.2). Catalysed by adenylosuccinate lyase: purB.
(3) AMP => ADP. Reaction R00127 or R00333.
(4) ADP <=> ATP. ATP + NDP <=> ADP + Nucleoside triphosphate (R00331, EC 2.7.4.6). Catalysed by nucleoside-diphosphate kinase: ndk.

[Polyamine biosynthesis, arginine => ornithine => putrescine (module M00134, complete in this genome)]
(1) L-Arginine <=> L-Ornithine. L-Arginine + H2O <=> L-Ornithine + Urea (R00551, EC 3.5.3.1). Catalysed by arginase: rocF (ABS361_00185).
(2) L-Ornithine <=> Putrescine. L-Ornithine <=> Putrescine + CO2 (R00670, EC 4.1.1.17). Catalysed by ornithine decarboxylase: ABS361_21835.

[Proline biosynthesis, glutamate => proline (module M00015, complete in this genome)]
(1) L-Glutamate <=> L-Glutamyl 5-phosphate. ATP + L-Glutamate <=> ADP + L-Glutamyl 5-phosphate (R00239, EC 2.7.2.11). Catalysed by glutamate 5-kinase: proB (ABS361_20375).
(2) L-Glutamyl 5-phosphate <=> L-Glutamate 5-semialdehyde. Reaction R03313.
(3) L-Glutamate 5-semialdehyde <=> (S)-1-Pyrroline-5-carboxylate. L-Glutamate 5-semialdehyde <=> (S)-1-Pyrroline-5-carboxylate + H2O (R03314). Non-enzymatic.
(4) (S)-1-Pyrroline-5-carboxylate <=> L-Proline. L-Proline + NADP+ <=> (S)-1-Pyrroline-5-carboxylate + NADPH + H+ (R01251, EC 1.5.1.2). Catalysed by pyrroline-5-carboxylate reductase: proC (ABS361_02110).

[Assimilatory sulfate reduction, sulfate => H2S (module M00176, complete in this genome)]
(1) Sulfate <=> Adenylyl sulfate. ATP + Sulfate <=> Diphosphate + Adenylyl sulfate (R00529, EC 2.7.7.4). Catalysed by bifunctional enzyme CysN/CysC: cysN (ABS361_21080); sulfate adenylyltransferase subunit 2: cysD (ABS361_21075).
(2) Adenylyl sulfate <=> 3'-Phosphoadenylyl sulfate. ATP + Adenylyl sulfate <=> ADP + 3'-Phosphoadenylyl sulfate (R00509, EC 2.7.1.25). Catalysed by bifunctional enzyme CysN/CysC: cysN.
(3) 3'-Phosphoadenylyl sulfate <=> Sulfite. Reaction R02021.
(4) Sulfite <=> Hydrogen sulfide. Reaction R00858 or R00859.

[Proline degradation, proline => glutamate (module M00970, complete in this genome)]
(1) L-Proline <=> (S)-1-Pyrroline-5-carboxylate. L-Proline + Quinone <=> (S)-1-Pyrroline-5-carboxylate + Hydroquinone (R01253, EC 1.5.5.2). Catalysed by RHH-type transcriptional regulator, proline utilization regulon repressor / proline dehydrogenase / delta 1-pyrroline-5-carboxylate dehydrogenase: putA (ABS361_15500).
(2) (S)-1-Pyrroline-5-carboxylate <=> L-Glutamate 5-semialdehyde. L-Glutamate 5-semialdehyde <=> (S)-1-Pyrroline-5-carboxylate + H2O (R03314). Non-enzymatic.
(3) L-Glutamate 5-semialdehyde <=> L-Glutamate. L-Glutamate 5-semialdehyde + NADP+ + H2O <=> L-Glutamate + NADPH + H+ (R13148, EC 1.2.1.88). Catalysed by RHH-type transcriptional regulator, proline utilization regulon repressor / proline dehydrogenase / delta 1-pyrroline-5-carboxylate dehydrogenase: putA.

[Reductive citrate cycle (Arnon-Buchanan cycle) (module M00173, partly present)]
(1) Acetyl-CoA <=> Pyruvate. Reaction R01196 or R10866.
(2) Pyruvate <=> Phosphoenolpyruvate. ATP + Pyruvate + Orthophosphate <=> AMP + Phosphoenolpyruvate + Diphosphate (R00206, EC 2.7.9.1). Catalysed by pyruvate, orthophosphate dikinase: ABS361_21500.
(3) Phosphoenolpyruvate <=> Oxaloacetate. Reaction R00345.
Alternative to steps 2-3: Pyruvate <=> Oxaloacetate. ATP + Pyruvate + HCO3- <=> ADP + Orthophosphate + Oxaloacetate (R00344, EC 6.4.1.1). Catalysed by pyruvate carboxylase: pyc (ABS361_12985).
(4) Oxaloacetate <=> (S)-Malate. Reaction R00342 (mdh), as in step 7 of module M00011.
(5) (S)-Malate <=> Fumarate. Reaction R01082 (ABS361_11765, fumC), as in step 6 of module M00011.
(6) Fumarate <=> Succinate. Reaction R02164 (sdhA, sdhC, sdhD), as in step 5 of module M00011.
(7) Succinate <=> Succinyl-CoA. Reaction R00405 (sucD, sucC), as in step 4 of module M00011.
(8) Succinyl-CoA <=> 2-Oxoglutarate. Reaction R01197.
(9) 2-Oxoglutarate <=> Isocitrate. Reaction R00267 (ABS361_03760), as in step 3 of module M00010.
(10) Isocitrate <=> cis-Aconitate. Reaction R01900 (acnA), as in step 2 of module M00010.
(11) cis-Aconitate <=> Citrate. Reaction R01325 (acnA), as in step 2 of module M00010.
(12) Citrate <=> (3S)-Citryl-CoA. Reaction R01322.
(13) (3S)-Citryl-CoA <=> Oxaloacetate + Acetyl-CoA. Reaction R00354.

[Reductive pentose phosphate cycle (Calvin cycle) (module M00165, partly present)]
(1) CO2 + D-Ribulose 1,5-bisphosphate <=> 3-Phospho-D-glycerate. Reaction R00024.
(2) 3-Phospho-D-glycerate <=> 3-Phospho-D-glyceroyl phosphate. Reaction R01512.
(3) 3-Phospho-D-glyceroyl phosphate <=> D-Glyceraldehyde 3-phosphate. D-Glyceraldehyde 3-phosphate + Orthophosphate + NAD+ <=> 3-Phospho-D-glyceroyl phosphate + NADH + H+ (R01061, EC 1.2.1.12). Catalysed by glyceraldehyde 3-phosphate dehydrogenase (phosphorylating): gap (ABS361_00455).
(4) D-Glyceraldehyde 3-phosphate <=> Glycerone phosphate (R01015, EC 5.3.1.1). Catalysed by triosephosphate isomerase (TIM): tpiA (ABS361_08465).
(5) D-Glyceraldehyde 3-phosphate + Glycerone phosphate <=> D-Fructose 1,6-bisphosphate. D-Fructose 1,6-bisphosphate <=> Glycerone phosphate + D-Glyceraldehyde 3-phosphate (R01068, EC 4.1.2.13). Catalysed by fructose-bisphosphate aldolase, class II: fba (ABS361_11735).
(6) D-Fructose 1,6-bisphosphate <=> D-Fructose 6-phosphate. D-Fructose 1,6-bisphosphate + H2O <=> D-Fructose 6-phosphate + Orthophosphate (R00762, EC 3.1.3.11). Catalysed by fructose-1,6-bisphosphatase II / sedoheptulose-1,7-bisphosphatase: glpX (ABS361_08930).
(7) D-Fructose 6-phosphate + D-Glyceraldehyde 3-phosphate <=> D-Erythrose 4-phosphate + D-Xylulose 5-phosphate. Reaction R01067.
(8) D-Erythrose 4-phosphate + Glycerone phosphate <=> Sedoheptulose 1,7-bisphosphate. Sedoheptulose 1,7-bisphosphate <=> Glycerone phosphate + D-Erythrose 4-phosphate (R01829, EC 4.1.2.13). Catalysed by fructose-bisphosphate aldolase, class II: fba.
(9) From the product of step 7: D-Erythrose 4-phosphate + D-Fructose 6-phosphate <=> Sedoheptulose 7-phosphate + D-Glyceraldehyde 3-phosphate. Reaction R08575 (tal), as in step 2 of module M00007.
(10) From the product of step 8: Sedoheptulose 1,7-bisphosphate <=> Sedoheptulose 7-phosphate. Sedoheptulose 1,7-bisphosphate + H2O <=> Sedoheptulose 7-phosphate + Orthophosphate (R01845, EC 3.1.3.11, 3.1.3.37). Catalysed by fructose-1,6-bisphosphatase II / sedoheptulose-1,7-bisphosphatase: glpX.
(11) Sedoheptulose 7-phosphate + D-Glyceraldehyde 3-phosphate <=> D-Ribose 5-phosphate + D-Xylulose 5-phosphate. Reaction R01641.
(12) D-Ribose 5-phosphate <=> D-Ribulose 5-phosphate. Reaction R01056 (rpiA), as in step 5 of module M00007.
(13) From the product of step 11: D-Xylulose 5-phosphate <=> D-Ribulose 5-phosphate. Reaction R01529 (rpe), as in step 4 of module M00007.
(14) D-Ribulose 5-phosphate <=> D-Ribulose 1,5-bisphosphate. Reaction R01523.

[Tetrahydrofolate biosynthesis, GTP => THF (module M00126, partly present)]
(1) GTP <=> Formamidopyrimidine nucleoside triphosphate. GTP + H2O <=> Formamidopyrimidine nucleoside triphosphate (R00428, EC 3.5.4.16). Catalysed by GTP cyclohydrolase IA: folE (ABS361_04240).
(2) Formamidopyrimidine nucleoside triphosphate <=> 2,5-Diaminopyrimidine nucleoside triphosphate. Formamidopyrimidine nucleoside triphosphate + H2O <=> 2,5-Diaminopyrimidine nucleoside triphosphate + Formate (R05046, EC 3.5.4.16). Catalysed by GTP cyclohydrolase IA: folE.
(3) 2,5-Diaminopyrimidine nucleoside triphosphate <=> 2,5-Diamino-6-(5'-triphosphoryl-3',4'-trihydroxy-2'-oxopentyl)-amino-4-oxopyrimidine (R05048, EC 3.5.4.16). Catalysed by GTP cyclohydrolase IA: folE.
(4) 2,5-Diamino-6-(5'-triphosphoryl-3',4'-trihydroxy-2'-oxopentyl)-amino-4-oxopyrimidine <=> 7,8-Dihydroneopterin 3'-triphosphate. 7,8-Dihydroneopterin 3'-triphosphate + H2O <=> 2,5-Diamino-6-(5'-triphosphoryl-3',4'-trihydroxy-2'-oxopentyl)-amino-4-oxopyrimidine (R04639, EC 3.5.4.16). Catalysed by GTP cyclohydrolase IA: folE.
(5) 7,8-Dihydroneopterin 3'-triphosphate <=> Dihydroneopterin phosphate. Reaction R04638.
(6) Dihydroneopterin phosphate <=> 7,8-Dihydroneopterin. Reaction R04621.
Alternative to steps 5-6: 7,8-Dihydroneopterin 3'-triphosphate <=> 7,8-Dihydroneopterin. 7,8-Dihydroneopterin 3'-triphosphate + 3 H2O <=> 7,8-Dihydroneopterin + 3 Orthophosphate (R04620, EC 3.1.3.1). Catalysed by alkaline phosphatase: ABS361_20095.
(7) 7,8-Dihydroneopterin <=> 6-(Hydroxymethyl)-7,8-dihydropterin. 7,8-Dihydroneopterin <=> Glycolaldehyde + 6-(Hydroxymethyl)-7,8-dihydropterin (R03504, EC 4.1.2.25). Catalysed by 7,8-dihydroneopterin aldolase/epimerase/oxygenase: folB (ABS361_01675).
(8) 6-(Hydroxymethyl)-7,8-dihydropterin <=> 6-Hydroxymethyl-7,8-dihydropterin diphosphate. ATP + 6-(Hydroxymethyl)-7,8-dihydropterin <=> AMP + 6-Hydroxymethyl-7,8-dihydropterin diphosphate (R03503, EC 2.7.6.3). Catalysed by 2-amino-4-hydroxy-6-hydroxymethyldihydropteridine diphosphokinase: folK (ABS361_01670).
(9) From the product of step 7: 6-(Hydroxymethyl)-7,8-dihydropterin <=> Dihydropteroate. Reaction R03066.
(10) From the product of step 8: 6-Hydroxymethyl-7,8-dihydropterin diphosphate <=> Dihydropteroate. Reaction R03067.
(11) Dihydropteroate <=> Dihydrofolate. ATP + Dihydropteroate + L-Glutamate <=> ADP + Orthophosphate + Dihydrofolate (R02237, EC 6.3.2.12, 6.3.2.17). Catalysed by dihydrofolate synthase / folylpolyglutamate synthase: ABS361_17820.
(12) Dihydrofolate <=> Tetrahydrofolate. Reaction R00936 or R00939.

[Glycolysis (Embden-Meyerhof pathway), glucose => pyruvate (module M00001, partly present)]
(1) alpha-D-Glucose <=> alpha-D-Glucose 6-phosphate. Reaction R01786 (glk), as in step 1 of module M00549.
(2) alpha-D-Glucose 6-phosphate <=> D-Fructose 6-phosphate (R13199, EC 5.3.1.9). Catalysed by glucose-6-phosphate isomerase: pgi (ABS361_03370).
(3) D-Fructose 6-phosphate <=> D-Fructose 1,6-bisphosphate. Reaction R00756 or R05805.
(4) D-Fructose 1,6-bisphosphate <=> Glycerone phosphate + D-Glyceraldehyde 3-phosphate. Reaction R01068 (fba), as in step 5 of module M00165.
(5) Glycerone phosphate <=> D-Glyceraldehyde 3-phosphate. Reaction R01015 (tpiA), as in step 4 of module M00165.
(6) D-Glyceraldehyde 3-phosphate <=> 3-Phospho-D-glyceroyl phosphate. Reaction R01061 (gap), as in step 3 of module M00165.
(7) 3-Phospho-D-glyceroyl phosphate <=> 3-Phospho-D-glycerate. Reaction R01512.
(8) 3-Phospho-D-glycerate <=> 2-Phospho-D-glycerate. 2-Phospho-D-glycerate <=> 3-Phospho-D-glycerate (R01518, EC 5.4.2.11). Catalysed by 2,3-bisphosphoglycerate-dependent phosphoglycerate mutase: ABS361_16470.
(9) 2-Phospho-D-glycerate <=> Phosphoenolpyruvate. 2-Phospho-D-glycerate <=> Phosphoenolpyruvate + H2O (R00658, EC 4.2.1.11). Catalysed by enolase 1/2/3: eno (ABS361_08410).
(10) Phosphoenolpyruvate <=> Pyruvate. ATP + Pyruvate <=> ADP + Phosphoenolpyruvate (R00200, EC 2.7.1.40). Catalysed by pyruvate kinase: pyk (ABS361_22535).

[Pimeloyl-ACP biosynthesis, BioC-BioH pathway, malonyl-ACP => pimeloyl-ACP (module M00572, partly present)]
(1) Malonyl-[acyl-carrier protein] <=> Malonyl-[acp] methyl ester. Reaction R09543.
(2) Malonyl-[acp] methyl ester <=> 3-Ketoglutaryl-[acp] methyl ester. Malonyl-[acp] methyl ester + Malonyl-[acyl-carrier protein] <=> 3-Ketoglutaryl-[acp] methyl ester + CO2 + Acyl-carrier protein (R10115, EC 2.3.1.179, 2.3.1.41). Catalysed by 3-oxoacyl-[acyl-carrier-protein] synthase I: fabB; 3-oxoacyl-[acyl-carrier-protein] synthase II: fabF.
(3) 3-Ketoglutaryl-[acp] methyl ester <=> 3-Hydroxyglutaryl-[acp] methyl ester. 3-Ketoglutaryl-[acp] methyl ester + NADPH + H+ <=> 3-Hydroxyglutaryl-[acp] methyl ester + NADP+ (R10116, EC 1.1.1.100). Catalysed by 3-oxoacyl-[acyl-carrier protein] reductase: ABS361_06325.
(4) 3-Hydroxyglutaryl-[acp] methyl ester <=> Enoylglutaryl-[acp] methyl ester. 3-Hydroxyglutaryl-[acp] methyl ester <=> Enoylglutaryl-[acp] methyl ester + H2O (R10117, EC 4.2.1.59). Catalysed by 3-hydroxyacyl-[acyl-carrier-protein] dehydratase: fabZ.
(5) Enoylglutaryl-[acp] methyl ester <=> Glutaryl-[acp] methyl ester. Enoylglutaryl-[acp] methyl ester + NADPH + H+ <=> Glutaryl-[acp] methyl ester + NADP+ (R10118, EC 1.3.1.10). Catalysed by enoyl-[acyl-carrier protein] reductase I: fabI.
(6) Glutaryl-[acp] methyl ester <=> 3-Ketopimeloyl-[acp] methyl ester. Glutaryl-[acp] methyl ester + Malonyl-[acyl-carrier protein] <=> 3-Ketopimeloyl-[acp] methyl ester + CO2 + Acyl-carrier protein (R10119, EC 2.3.1.179, 2.3.1.41). Catalysed by 3-oxoacyl-[acyl-carrier-protein] synthase I: fabB; 3-oxoacyl-[acyl-carrier-protein] synthase II: fabF.
(7) 3-Ketopimeloyl-[acp] methyl ester <=> 3-Hydroxypimeloyl-[acp] methyl ester. 3-Ketopimeloyl-[acp] methyl ester + NADPH + H+ <=> 3-Hydroxypimeloyl-[acp] methyl ester + NADP+ (R10120, EC 1.1.1.100). Catalysed by 3-oxoacyl-[acyl-carrier protein] reductase: ABS361_06325.
(8) 3-Hydroxypimeloyl-[acp] methyl ester <=> Enoylpimeloyl-[acp] methyl ester. 3-Hydroxypimeloyl-[acp] methyl ester <=> Enoylpimeloyl-[acp] methyl ester + H2O (R10121, EC 4.2.1.59). Catalysed by 3-hydroxyacyl-[acyl-carrier-protein] dehydratase: fabZ.
(9) Enoylpimeloyl-[acp] methyl ester <=> Pimeloyl-[acyl-carrier protein] methyl ester. Enoylpimeloyl-[acp] methyl ester + NADPH + H+ <=> Pimeloyl-[acyl-carrier protein] methyl ester + NADP+ (R10122, EC 1.3.1.10). Catalysed by enoyl-[acyl-carrier protein] reductase I: fabI.
(10) Pimeloyl-[acyl-carrier protein] methyl ester <=> Pimeloyl-[acyl-carrier protein]. Reaction R09725.

[Pentose phosphate pathway (Pentose phosphate cycle) (module M00004, partly present)]
(1) beta-D-Glucose 6-phosphate <=> D-Glucono-1,5-lactone 6-phosphate. beta-D-Glucose 6-phosphate + NADP+ <=> D-Glucono-1,5-lactone 6-phosphate + NADPH + H+ (R02736, EC 1.1.1.363, 1.1.1.49). Catalysed by glucose-6-phosphate 1-dehydrogenase: zwf (ABS361_14725). Alternatively: beta-D-Glucose 6-phosphate + NAD+ <=> D-Glucono-1,5-lactone 6-phosphate + NADH + H+ (R10907, EC 1.1.1.363). Catalysed by glucose-6-phosphate 1-dehydrogenase: zwf.
(2) D-Glucono-1,5-lactone 6-phosphate <=> 6-Phospho-D-gluconate. Reaction R02035.
(3) 6-Phospho-D-gluconate <=> D-Ribulose 5-phosphate. Reaction R01528 or R10221.
(4) D-Ribulose 5-phosphate <=> D-Xylulose 5-phosphate. Reaction R01529 (rpe), as in step 4 of module M00007.
(5) From the product of step 3: D-Ribulose 5-phosphate <=> D-Ribose 5-phosphate. Reaction R01056 (rpiA), as in step 5 of module M00007.
(6) D-Ribose 5-phosphate + D-Xylulose 5-phosphate <=> Sedoheptulose 7-phosphate + D-Glyceraldehyde 3-phosphate. Reaction R01641.
(7) Sedoheptulose 7-phosphate + D-Glyceraldehyde 3-phosphate <=> D-Erythrose 4-phosphate + D-Fructose 6-phosphate. Reaction R08575 (tal), as in step 2 of module M00007.
(8) D-Erythrose 4-phosphate + D-Xylulose 5-phosphate <=> D-Fructose 6-phosphate + D-Glyceraldehyde 3-phosphate. Reaction R01067.
(9) D-Fructose 6-phosphate <=> alpha-D-Glucose 6-phosphate. Reaction R13199 (pgi), as in step 2 of module M00001.
(10) alpha-D-Glucose 6-phosphate <=> beta-D-Glucose 6-phosphate (R02739, EC 5.3.1.9). Catalysed by glucose-6-phosphate isomerase: pgi.

[Heme biosynthesis, plants and bacteria, glutamate => heme (module M00121, partly present)]
(1) L-Glutamate <=> L-Glutamyl-tRNA(Glu). tRNA(Glu) + L-Glutamate + ATP <=> L-Glutamyl-tRNA(Glu) + Diphosphate + AMP (R05578, EC 6.1.1.17). Catalysed by glutamyl-tRNA synthetase: gltX (ABS361_08520), gltX (ABS361_11655).
(2) L-Glutamyl-tRNA(Glu) <=> (S)-4-Amino-5-oxopentanoate. Reaction R04109.
(3) (S)-4-Amino-5-oxopentanoate <=> 5-Aminolevulinate. Reaction R02272.
(4) 5-Aminolevulinate <=> Porphobilinogen. 2 5-Aminolevulinate <=> Porphobilinogen + 2 H2O (R00036, EC 4.2.1.24). Catalysed by porphobilinogen synthase: hemB (ABS361_10470).
(5) Porphobilinogen <=> Hydroxymethylbilane. 4 Porphobilinogen + H2O <=> Hydroxymethylbilane + 4 Ammonia (R00084, EC 2.5.1.61). Catalysed by hydroxymethylbilane synthase: hemC (ABS361_19300).
(6) Hydroxymethylbilane <=> Uroporphyrinogen III. Reaction R03165.
(7) Uroporphyrinogen III <=> Coproporphyrinogen III. Uroporphyrinogen III <=> Coproporphyrinogen III + 4 CO2 (R03197, EC 4.1.1.37). Catalysed by uroporphyrinogen decarboxylase: hemE (ABS361_18800).
(8) Coproporphyrinogen III <=> Protoporphyrinogen IX. Coproporphyrinogen III + Oxygen <=> Protoporphyrinogen IX + 2 CO2 + 2 H2O (R03220, EC 1.3.3.3). Catalysed by coproporphyrinogen III oxidase: hemF (ABS361_01955). Alternatively: Coproporphyrinogen III + 2 S-Adenosyl-L-methionine <=> Protoporphyrinogen IX + 2 CO2 + 2 L-Methionine + 2 5'-Deoxyadenosine (R06895, EC 1.3.98.3). Catalysed by oxygen-independent coproporphyrinogen III oxidase: hemN (ABS361_14335).
(9) Protoporphyrinogen IX <=> Protoporphyrin. Reaction R03222 or R09489 or R12605.
(10) Protoporphyrin <=> Heme. Protoporphyrin + Fe2+ <=> Heme + 2 H+ (R00310, EC 4.98.1.1). Catalysed by protoporphyrin/coproporphyrin ferrochelatase: hemH (ABS361_21895).

[Cobalamin biosynthesis, aerobic, uroporphyrinogen III => precorrin 2 => cobyrinate a,c-diamide (module M00925, partly present)]
(1) Uroporphyrinogen III <=> Precorrin 2. 2 S-Adenosyl-L-methionine + Uroporphyrinogen III <=> 2 S-Adenosyl-L-homocysteine + Precorrin 2 (R03194, EC 2.1.1.107). Catalysed by uroporphyrin-III C-methyltransferase: cobA (ABS361_19970).
(2) Precorrin 2 <=> Precorrin 3A. S-Adenosyl-L-methionine + Precorrin 2 <=> S-Adenosyl-L-homocysteine + Precorrin 3A + H+ (R03948, EC 2.1.1.130). Catalysed by precorrin-2/cobalt-factor-2 C20-methyltransferase: ABS361_20005.
(3) Precorrin 3A <=> Precorrin 3B. Reaction R05217.
(4) Precorrin 3B <=> Precorrin 4. S-Adenosyl-L-methionine + Precorrin 3B <=> S-Adenosyl-L-homocysteine + Precorrin 4 (R05180, EC 2.1.1.131). Catalysed by precorrin-3B C17-methyltransferase / cobalt-factor III methyltransferase: cobJ (ABS361_20000).
(5) Precorrin 4 <=> Precorrin 5. Reaction R05181.
(6) Precorrin 5 <=> Precorrin 6X. Reaction R05219.
(7) Precorrin 6X <=> Precorrin 6Y. Reaction R05150.
(8) Precorrin 6Y <=> Precorrin 8X. 2 S-Adenosyl-L-methionine + Precorrin 6Y <=> 2 S-Adenosyl-L-homocysteine + Precorrin 8X + CO2 (R05149, EC 2.1.1.132). Catalysed by precorrin-6B C5,15-methyltransferase / cobalt-precorrin-6B C5,C15-methyltransferase: cbiE (ABS361_19990).
(9) Precorrin 8X <=> Hydrogenobyrinate. Reaction R05177.
(10) Hydrogenobyrinate <=> Hydrogenobyrinate a,c diamide. Hydrogenobyrinate + 2 L-Glutamine + 2 ATP + 2 H2O <=> Hydrogenobyrinate a,c diamide + 2 Orthophosphate + 2 L-Glutamate + 2 ADP (R05224, EC 6.3.5.9). Catalysed by cobyrinic acid a,c-diamide synthase: ABS361_19965.
